Organism: Homo sapiens
Category: Metabolic

Summary
A triglyceride (TG, triacylglycerol, TAG, or triacylglyceride) is an ester derived from glycerol and three fatty acids. Triglycerides are the main constituents of body fat in humans and other animals, as well as vegetable fat. They are also present in the blood to enable the bidirectional transference of adipose fat and blood glucose from the liver, and are a major component of human skin oils. (Wikipedia) De novo biosynthesis of triglycerides is also known as the phosphatidic acid pathway, and it is mainly associated with the liver and adipose tissue. All membrane-localized enzymes are coloured dark green in the image. First, dihydroxyacetone phosphate (or glycerone phosphate) from glycolysis is used by the cytosolic enzyme glycerol-3-phosphate dehydrogenase [NAD(+)] to synthesize sn-glycerol 3-phosphate. Second, the mitochondrial outer membrane enzyme glycerol-3-phosphate acyltransferase esterifies an acyl-group to the sn-1 position of sn-glycerol 3-phosphate to form 1-acyl-sn-glycerol 3-phosphate (lysophosphatidic acid or LPA). The next three steps are localized to the endoplasmic reticulum membrane. The enzyme 1-acyl-sn-glycerol-3-phosphate acyltransferase converts LPA into phosphatidic acid (1,2-diacyl-sn-glycerol 3-phosphate) by esterifying an acyl-group to the sn-2 position of the glycerol backbone. Next, magnesium-dependent phosphatidate phosphatase catalyzes the conversion of phosphatidic acid into diacylglycerol. Last, the enzyme diacylglycerol O-acyltransferase synthesizes triacylglycerol from diacylglycerol and a fatty acyl-CoA.

Steps
1. NADH + Dihydroxyacetone phosphate + Hydrogen Ion => NAD + Glycerol 3-phosphate; enzyme: Glycerol-3-phosphate dehydrogenase [NAD(+)], cytoplasmic (GPD1)
2. Docosanoyl-CoA + Glycerol 3-phosphate => Coenzyme A + LPA(22:0/0:0); enzyme: Glycerol-3-phosphate acyltransferase 1, mitochondrial (GPAM)
3. Anteisopentacosanoyl-CoA + LPA(22:0/0:0) => Coenzyme A + PA(22:0/a-25:0); enzyme: 1-acyl-sn-glycerol-3-phosphate acyltransferase alpha (AGPAT1)
4. Water + PA(22:0/a-25:0) => DG(22:0/a-25:0/0:0) + Phosphate; enzyme: Phosphatidate phosphatase LPIN1 (LPIN1)
5. DG(22:0/a-25:0/0:0) + Anteisoheneicosanoyl-CoA => Coenzyme A + TG(22:0/a-25:0/a-21:0); enzyme: Diacylglycerol O-acyltransferase 1 (DGAT1)

Linked pathways
Glycolysis via Dihydroxyacetone phosphate

Proteins
Glycerol-3-phosphate acyltransferase 1, mitochondrial (GPAM, Q9HCL2); Glycerol-3-phosphate dehydrogenase [NAD(+)], cytoplasmic (GPD1, P21695); 1-acyl-sn-glycerol-3-phosphate acyltransferase alpha (AGPAT1, Q99943); Diacylglycerol O-acyltransferase 1 (DGAT1, O75907); Phosphatidate phosphatase LPIN1 (LPIN1, Q14693)

Metabolites
Anteisoheneicosanoyl-CoA; Anteisopentacosanoyl-CoA; Coenzyme A; DG(22:0/a-25:0/0:0); Dihydroxyacetone phosphate; Docosanoyl-CoA; Glycerol 3-phosphate; Hydrogen Ion; LPA(22:0/0:0); NAD; NADH; PA(22:0/a-25:0); Phosphate; TG(22:0/a-25:0/a-21:0); Water

References
PMID 18238778, PMID 21873652, PMID 16214399, PMID 8944226, PMID 24549054, PMID 7772607, PMID 14702039, PMID 17974005

Pathway: De Novo Triacylglycerol Biosynthesis TG(22:0/a-25:0/a-21:0) (SMP0036465, PW037367)